# Cardiolipin Biosynthesis CL(8:0/a-17:0/i-17:0/a-25:0) (SMP0418531)

Organism: Mus musculus
Category: Metabolite Pathway / Metabolic

## Description
Cardiolipin (CL) is an important component of the inner mitochondrial membrane where it constitutes about 20% of the total lipid composition. It is essential for the optimal function of numerous enzymes that are involved in mitochondrial energy metabolism (Wikipedia). Cardiolipin biosynthesis occurs mainly in the mitochondria, but there also exists an alternative synthesis route for CDP-diacylglycerol that takes place in the endoplasmic reticulum. This second route may supplement this pathway. All membrane-localized enzymes are coloured dark green in the image. First, dihydroxyacetone phosphate (or glycerone phosphate) from glycolysis is used by the cytosolic enzyme glycerol-3-phosphate dehydrogenase [NAD(+)] to synthesize sn-glycerol 3-phosphate. Second, the mitochondrial outer membrane enzyme glycerol-3-phosphate acyltransferase esterifies an acyl-group to the sn-1 position of sn-glycerol 3-phosphate to form 1-acyl-sn-glycerol 3-phosphate (lysophosphatidic acid or LPA). Third, the enzyme 1-acyl-sn-glycerol-3-phosphate acyltransferase converts LPA into phosphatidic acid (PA or 1,2-diacyl-sn-glycerol 3-phosphate) by esterifying an acyl-group to the sn-2 position of the glycerol backbone. PA is then transferred to the inner mitochondrial membrane to continue cardiolipin synthesis. Fourth, magnesium-dependent phosphatidate cytidylyltransferase catalyzes the conversion of PA into CDP-diacylglycerol. Fifth, CDP-diacylglycerol--glycerol-3-phosphate 3-phosphatidyltransferase synthesizes phosphatidylglycerophosphate (PGP). Sixth, phosphatidylglycerophosphatase and protein-tyrosine phosphatase dephosphorylates PGP to form phosphatidylglycerol (PG). Last, cardiolipin synthase catalyzes the synthesis of cardiolipin by transferring a phosphatidyl group from a second CDP-diacylglycerol to PG. It requires a divalent metal cation cofactor.

## References
PMID 3027100, PMID 3755721, PMID 3015943, PMID 1721057, PMID 16682971, PMID 16141072